Folate biosynthesis in Eggerthella sp. (strain YY7918)
Subsystem of Path2Models BMID000000141352, a genome-scale metabolic model of Eggerthella sp. (strain YY7918). It holds 10 reactions and 5 genes.
The model assigns no subsystems; reactions are grouped by the KEGG pathway of their KEGG reaction, so a group may be only a fragment of its pathway. Arrows are two-way because the pipeline did not curate directions.

1. 7,8-dihydropteroate:L-glutamate ligase (ADP-forming), EC 6.3.2.12, 6.3.2.17
   H(+) + dihydrofolate(2-) + ADP + phosphate ⇌ ATP + L-glutamate + 7,8-dihydropteroate  (intracellular)
   Genes: EGYY_25960

2. Tetrahydrofolyl-[Glu](n):L-glutamate gamma-ligase (ADP-forming), EC 6.3.2.17
   Tetrahydrofolyl-[Glu](n) + ATP + L-glutamate ⇌ Tetrahydrofolyl-[Glu](n) + ADP + phosphate  (intracellular)
   Genes: EGYY_25960

3. Tetrahydrofolate:L-glutamate gamma-ligase (ADP-forming), EC 6.3.2.17
   ATP + (6S)-5,6,7,8-tetrahydrofolate + L-glutamate ⇌ a tetrahydrofolate-glutamate + ADP + phosphate  (intracellular)
   Genes: EGYY_25960

4. GTP 8,9-hydrolase, EC 3.5.4.16
   H(+) + H2O + GTP ⇌ Formamidopyrimidine nucleoside triphosphate  (intracellular)
   Genes: EGYY_27080

5. formamidopyrimidine nucleoside triphosphate amidohydrolase, EC 3.5.4.16
   H2O + Formamidopyrimidine nucleoside triphosphate ⇌ 2 H(+) + formate + triaminopyrimidine triphosphate  (intracellular)
   Genes: EGYY_27080

6. 2,5-Diaminopyrimidine nucleoside triphosphate mutase, EC 3.5.4.16
   H(+) + triaminopyrimidine triphosphate ⇌ 2,5-Diamino-6-(5'-triphosphoryl-3',4'-trihydroxy-2'-oxopentyl)- amino-4-oxopyrimidine  (intracellular)
   Genes: EGYY_27080

7. 2-Amino-4-hydroxy-6-(erythro-1,2,3-trihydroxypropyl) dihydropteridine triphosphate hydrolase, EC 3.5.4.16
   H(+) + H2O + 7,8-dihydroneopterin 3'-triphosphate(4-) ⇌ 2,5-Diamino-6-(5'-triphosphoryl-3',4'-trihydroxy-2'-oxopentyl)- amino-4-oxopyrimidine  (intracellular)
   Genes: EGYY_27080

8. GTP 8,9-lyase (cyclic pyranopterin monophosphate-forming), EC 4.1.99.18
   H2O + GTP ⇌ diphosphate(3-) + cyclic pyranopterin monophosphate hydrate  (intracellular)
   Genes: EGYY_21630 or EGYY_21640

9. 2-amino-4-hydroxy-6-(erythro-1,2,3-trihydroxypropyl) dihydropteridine triphosphate lyase, EC 4.2.3.12
   H(+) + triphosphate(4-) + 6-pyruvoyl-5,6,7,8-tetrahydropterin ⇌ H(+) + 7,8-dihydroneopterin 3'-triphosphate(4-)  (intracellular)
   Genes: EGYY_03330

10. 7,8-dihydroneopterin 3'-triphosphate acetaldehyde-lyase (6-carboxy-5,6,7,8-tetrahydropterin and triphosphate-forming), EC 4.1.2.50
   H(+) + H2O + 7,8-dihydroneopterin 3'-triphosphate(4-) ⇌ 2 H(+) + 6-carboxy-5,6,7,8-tetrahydropterin + triphosphate(4-) + acetaldehyde  (intracellular)
   Genes: EGYY_03330

Genes: EGYY_25960, EGYY_27080, EGYY_03330, EGYY_21630, EGYY_21640